ModelinRefCondition_g3p (SystemsBioinformatics/cbmpy): Lipopolysaccharide Biosynthesis / Recycling
Organism: an organism or community that the file does not name
5 reactions.
The model file names no subsystems; reactions are grouped by the subsystem or pathway that their identifiers have in BiGG, VMH, KEGG or MetaCyc, so a group may be only a fragment of its pathway.

- (R)-3-Hydroxytetradecanoyl-[acyl-carrier protein] + UDP-N-acetyl-D-glucosamine <=> acyl carrier protein + UDP-3-O-(3-hydroxytetradecanoyl)-N-acetylglucosamine in the cytosol. UDP-N-acetylglucosamine acyltransferase (EC 2.3.1.129), no gene assigned.
- H2O + UDP-3-O-(3-hydroxytetradecanoyl)-N-acetylglucosamine => Acetate + UDP-3-O-(3-hydroxytetradecanoyl)-D-glucosamine in the cytosol. UDP-3-O-acetylglucosamine deacetylase (EC 3.5.1.108), no gene assigned.
- (R)-3-Hydroxytetradecanoyl-[acyl-carrier protein] + UDP-3-O-(3-hydroxytetradecanoyl)-D-glucosamine => H+ + acyl carrier protein + UDP-2,3-bis(3-hydroxytetradecanoyl)glucosamine in the cytosol. UDP-3-O-(3-hydroxymyristoyl)glucosamine acyltransferase (EC 2.3.1.191), no gene assigned.
- H2O + UDP-2,3-bis(3-hydroxytetradecanoyl)glucosamine => 2 H+ + 2,3-Bis(3-hydroxytetradecanoyl)-beta-D-glucosaminyl 1-phosphate + UMP in the cytosol. UDP-sugar hydrolase (EC 3.6.1.54), no gene assigned.
- 2,3-Bis(3-hydroxytetradecanoyl)-beta-D-glucosaminyl 1-phosphate + UDP-2,3-bis(3-hydroxytetradecanoyl)glucosamine => H+ + UDP + Lipid A Disaccharide in the cytosol. Lipid A disaccaride synthase (EC 2.4.1.182), no gene assigned.